L-aspartate biosynthesis in an organism or community that the file does not name
Subsystem of GCA_000012845.1 (dienerlab/2026_strain_course), a genome-scale metabolic model of an organism or community that the file does not name. It holds 7 reactions and 2 genes.

1. L-Aspartate:2-oxoglutarate aminotransferase, EC 2.6.1.1, 2.6.1.57, 2.6.1.27
   2-Oxoglutarate + L-Aspartate <-> L-Glutamate + Oxaloacetate  (cytosol)
   Genes: CP000140_1_1090 or CP000140_1_3526

2. L-Phenylalanine:2-oxoglutarate aminotransferase, EC 2.6.1.1, 2.6.1.57, 2.6.1.27
   2-Oxoglutarate + L-Phenylalanine <-> L-Glutamate + Phenylpyruvate  (cytosol)
   Genes: CP000140_1_1090 or CP000140_1_3526

3. L-Tyrosine:2-oxoglutarate aminotransferase, EC 2.6.1.1, 2.6.1.57, 2.6.1.27
   2-Oxoglutarate + L-Tyrosine <-> L-Glutamate + p-hydroxyphenylpyruvate  (cytosol)
   Genes: CP000140_1_1090 or CP000140_1_3526

4. L-Cysteine:2-oxoglutarate aminotransferase, EC 2.6.1.1, 2.6.1.57, 2.6.1.27
   2-Oxoglutarate + L-Cysteine <-> L-Glutamate + Mercaptopyruvate  (cytosol)
   Genes: CP000140_1_1090 or CP000140_1_3526

5. L-Cysteate:2-oxoglutarate aminotransferase, EC 2.6.1.1, 2.6.1.57, 2.6.1.27
   2-Oxoglutarate + L-Cysteate <-> L-Glutamate + 3-Sulfopyruvate  (cytosol)
   Genes: CP000140_1_1090 or CP000140_1_3526

6. 3-Sulfino-L-alanine:2-oxoglutarate aminotransferase, EC 2.6.1.1, 2.6.1.57, 2.6.1.27
   2-Oxoglutarate + 3-Sulfinoalanine <-> L-Glutamate + 3-Sulfinopyruvate  (cytosol)
   Genes: CP000140_1_1090 or CP000140_1_3526

7. L-erythro-4-Hydroxyglutamate:2-oxoglutarate aminotransferase, EC 2.6.1.1, 2.6.1.57, 2.6.1.27
   2-Oxoglutarate + (2S,4R)-2-amino-4-hydroxypentanedioate <-> L-Glutamate + (2R)-2-hydroxy-4-oxopentanedioate  (cytosol)
   Genes: CP000140_1_1090 or CP000140_1_3526